A KEGG organism pathway
Organism: Gluconobacter oxydans 621H (Prokaryotes > Bacteria > Alphaproteobacteria > Gluconobacter)
Projected from a reference pathway through KEGG orthologs, so not all of it need apply to this organism.

Reactions:
- UDP-glucose <=> UDP-glucuronate. UDP-glucose + H2O + 2 NAD+ <=> UDP-glucuronate + 2 NADH + 2 H+ (R00286, EC 1.1.1.22). Catalysed by UDPglucose 6-dehydrogenase: GOX0924.
- 3-Dehydro-L-gulonate => 3-Dehydro-L-gulonate 6-phosphate. 3-Dehydro-L-gulonate + ATP <=> 3-Dehydro-L-gulonate 6-phosphate + ADP (R07127, EC 2.7.1.53). Catalysed by L-xylulokinase: GOX2214.
- L-Xylulose <=> L-Xylulose 5-phosphate. ATP + L-Xylulose <=> ADP + L-Xylulose 5-phosphate (R01901, EC 2.7.1.53). Catalysed by L-xylulokinase: GOX2214.
- D-Xylonolactone <=> D-Xylonate. D-Xylonolactone + H2O <=> D-Xylonate (R02427, EC 3.1.1.110). Catalysed by xylono-1,5-lactonase: GOX1793.
- D-Ribulose 5-phosphate <=> D-Xylulose 5-phosphate (R01529, EC 5.1.3.1). Catalysed by ribulose-phosphate 3-epimerase: GOX1352.
- D-Ribulose <=> D-Ribulose 5-phosphate. ATP + D-Ribulose <=> ADP + D-Ribulose 5-phosphate (R01526, EC 2.7.1.47). Catalysed by D-ribulokinase: GOX2186.

The pathway described above: Pentose and glucuronate interconversions - Gluconobacter oxydans 621H
KEGG pathway gox00040
Class: Metabolism > Carbohydrate metabolism
